One subsystem of Bacteroides sp. 2_2_4 (cgj-tang/MAMBO_MCMC_run), a genome-scale metabolic model of Bacteroides sp.: 3 reactions and 3 genes.
The model file names no subsystems; reactions are grouped by the subsystem or pathway that their identifiers have in BiGG, VMH, KEGG or MetaCyc, so a group may be only a fragment of its pathway.

reaction | equation | compartment | EC | gene rule | PMID
adenylate kinase (Inorganic triphosphate) | AMP + triphosphate(5-) <=> ADP + Diphosphate | cytosol | 2.7.4.3 | 0000000.0.peg.2036 | -
Phosphoribosylaminoimidazole carboxylase | 5-amino-1-(5-phospho-D-ribosyl)imidazole + ATP + Bicarbonate => 5-amino-1-(5-phospho-D-ribosyl)imidazole-4-carboxylate + ADP + H+ + phosphate | cytosol | 4.1.1.21 | 469590.5.peg.402 | -
CTP synthase (NH3) | ATP + Ammonium + UTP => ADP + CTP + 2 H+ + phosphate | cytosol | 6.3.4.2 | 0000000.0.peg.3841 | -

Genes: 0000000.0.peg.2036, 469590.5.peg.402, 0000000.0.peg.3841

Subsystem: Nucleotide Metabolism